KBase model GCF_000147835.2: Benzoate degradation
Organism: Sphingobium chlorophenolicum L-1
4 reactions and 6 genes.
The model file names no subsystems; reactions are grouped by the subsystem or pathway that their identifiers have in BiGG, VMH, KEGG or MetaCyc, so a group may be only a fragment of its pathway.

reaction | equation | compartment | EC | gene rule | PMID
rxn01452_c0: (S)-3-Hydroxybutanoyl-CoA:NADP+ oxidoreductase | NADP + (S)-3-Hydroxybutyryl-CoA <=> NADPH + H+ + Acetoacetyl-CoA | cytosol | 1.1.1.157 | SPHCH_RS10305 | -
rxn00588_c0: Catechol:oxygen 1,2-oxidoreductase(decyclizing) | O2 + Catechol => 2 H+ + cis,cis-Muconate | cytosol | 1.13.11.1 | SPHCH_RS12675 | -
rxn02483_c0: 4-Carboxymuconolactone carboxy-lyase | H+ + 4-Carboxymuconolactone => CO2 + 3-oxoadipate-enol-lactone | cytosol | 4.1.1.44 | SPHCH_RS18065 and SPHCH_RS20230 and SPHCH_RS17705 | -
rxn02788_c0: 4-oxalocrotonate tautomerase | 2-Hydroxymuconate => 4-Oxalocrotonate | cytosol | 5.3.2.-, 5.3.2.6 | SPHCH_RS06330 | -

Genes: SPHCH_RS10305, SPHCH_RS12675, SPHCH_RS18065, SPHCH_RS20230, SPHCH_RS17705, SPHCH_RS06330